A KEGG organism pathway
Organism: Aggregatibacter actinomycetemcomitans NUM4039 (Prokaryotes > Bacteria > other Gammaproteobacteria > Aggregatibacter)
Derived from the reference map by orthology, which does not show that the pathway is active here.

[Genes]
- AANUM_2360: ribonuclease III [K03685; EC 3.1.26.3]
- AANUM_1553: oligoribonuclease [K13288; EC 3.1.-.-]

Name of this pathway: Ribosome biogenesis in eukaryotes - Aggregatibacter actinomycetemcomitans NUM4039
KEGG pathway aacn03008
Class: Genetic Information Processing > Translation
